One subsystem of AGORA2 Providencia stuartii ATCC 25827, a genome-scale metabolic model of Providencia stuartii ATCC 25827, version 2.01: 18 reactions and 7 genes.
Reactions are grouped by the subsystem they have in other AGORA2 strains.

reaction | equation | compartment | EC | gene rule | PMID
Hydrolysis of L-alanyl-L-aspartate | L-alanyl-L-aspartate + H2O <=> L-alanine + L-aspartate | cytoplasm | 3.4.11.23 | 471874.6.peg.1001 or 471874.6.peg.1386 or 471874.6.peg.190 or 471874.6.peg.2365 or 471874.6.peg.2886 or 471874.6.peg.3759 or 471874.6.peg.3759 or 471874.6.peg.446 | -
Hydrolysis of L-alanyl-L-glutamine | L-alanyl-L-glutamine + H2O <=> L-alanine + L-glutamine | cytoplasm | 3.4.11.23 | 471874.6.peg.1001 or 471874.6.peg.1386 or 471874.6.peg.190 or 471874.6.peg.2365 or 471874.6.peg.2886 or 471874.6.peg.3759 or 471874.6.peg.3759 or 471874.6.peg.446 | -
Hydrolysis of L-alanyl-L-glutamate | L-alanyl-L-glutamate + H2O <=> L-alanine + L-glutamate | cytoplasm | 3.4.11.23 | 471874.6.peg.1001 or 471874.6.peg.1386 or 471874.6.peg.190 or 471874.6.peg.2365 or 471874.6.peg.2886 or 471874.6.peg.3759 or 471874.6.peg.3759 or 471874.6.peg.446 | -
Hydrolysis of L-alanylglycine | L-alanylglycine + H2O <=> L-alanine + Glycine | cytoplasm | 3.4.11.23 | 471874.6.peg.1001 or 471874.6.peg.1386 or 471874.6.peg.190 or 471874.6.peg.2365 or 471874.6.peg.2886 or 471874.6.peg.3759 or 471874.6.peg.3759 or 471874.6.peg.446 | -
Hydrolysis of L-alanyl-L-histidine | L-alanyl-L-histidine + H2O <=> L-alanine + L-histidine | cytoplasm | 3.4.11.23 | 471874.6.peg.1001 or 471874.6.peg.1386 or 471874.6.peg.190 or 471874.6.peg.2365 or 471874.6.peg.2886 or 471874.6.peg.3759 or 471874.6.peg.3759 or 471874.6.peg.446 | -
Hydrolysis of L-alanyl-L-leucine | L-alanyl-L-leucine + H2O <=> L-alanine + L-leucine | cytoplasm | 3.4.11.23 | 471874.6.peg.1001 or 471874.6.peg.1386 or 471874.6.peg.190 or 471874.6.peg.2365 or 471874.6.peg.2886 or 471874.6.peg.3759 or 471874.6.peg.3759 or 471874.6.peg.446 | -
Hydrolysis of L-alanyl-L-threonine | L-alanyl-L-threonine + H2O <=> L-alanine + L-threonine | cytoplasm | 3.4.11.23 | 471874.6.peg.1001 or 471874.6.peg.1386 or 471874.6.peg.190 or 471874.6.peg.2365 or 471874.6.peg.2886 or 471874.6.peg.3759 or 471874.6.peg.3759 or 471874.6.peg.446 | -
Hydrolysis of L-methionyl-L-alanine | H2O + L-methionyl-L-alanine <=> L-alanine + L-methionine | cytoplasm | 3.4.11.23 | 471874.6.peg.1001 or 471874.6.peg.1386 or 471874.6.peg.190 or 471874.6.peg.2365 or 471874.6.peg.2886 or 471874.6.peg.3759 or 471874.6.peg.3759 or 471874.6.peg.446 | -
Hydrolysis of Glycyl-L-methionine | Glycyl-L-methionine + H2O <=> Glycine + L-methionine | cytoplasm | 3.4.11.23 | 471874.6.peg.1001 or 471874.6.peg.1386 or 471874.6.peg.190 or 471874.6.peg.2365 or 471874.6.peg.2886 or 471874.6.peg.3759 or 471874.6.peg.3759 or 471874.6.peg.446 | -
Hydrolysis of Glycyl-L-asparagine | Glycyl-L-asparagine + H2O <=> L-asparagine + Glycine | cytoplasm | 3.4.11.23 | 471874.6.peg.1001 or 471874.6.peg.1386 or 471874.6.peg.190 or 471874.6.peg.2365 or 471874.6.peg.2886 or 471874.6.peg.3759 or 471874.6.peg.3759 or 471874.6.peg.446 | -
Hydrolysis of Glycyl-L-aspartate | Glycyl-L-aspartate + H2O <=> L-aspartate + Glycine | cytoplasm | 3.4.11.23 | 471874.6.peg.1001 or 471874.6.peg.1386 or 471874.6.peg.190 or 471874.6.peg.2365 or 471874.6.peg.2886 or 471874.6.peg.3759 or 471874.6.peg.3759 or 471874.6.peg.446 | -
Hydrolysis of Glycyl-L-glutamine | Glycyl-L-glutamine + H2O <=> L-glutamine + Glycine | cytoplasm | 3.4.11.23 | 471874.6.peg.1001 or 471874.6.peg.1386 or 471874.6.peg.190 or 471874.6.peg.2365 or 471874.6.peg.2886 or 471874.6.peg.3759 or 471874.6.peg.3759 or 471874.6.peg.446 | -
Hydrolysis of Glycyl-L-glutamate | Glycyl-L-glutamate + H2O <=> L-glutamate + Glycine | cytoplasm | 3.4.11.23 | 471874.6.peg.1001 or 471874.6.peg.1386 or 471874.6.peg.190 or 471874.6.peg.2365 or 471874.6.peg.2886 or 471874.6.peg.3759 or 471874.6.peg.3759 or 471874.6.peg.446 | -
Hydrolysis of Glycylleucine | Glycylleucine + H2O <=> Glycine + L-leucine | cytoplasm | 3.4.11.2 | 471874.6.peg.1001 or 471874.6.peg.1386 or 471874.6.peg.190 or 471874.6.peg.2365 or 471874.6.peg.2886 or 471874.6.peg.3759 or 471874.6.peg.3759 or 471874.6.peg.446 | -
Hydrolysis of Glycylphenylalanine | Glycylphenylalanine + H2O <=> Glycine + L-phenylalanine | cytoplasm | 3.4.11.2 | 471874.6.peg.1001 or 471874.6.peg.1386 or 471874.6.peg.190 or 471874.6.peg.2365 or 471874.6.peg.2886 or 471874.6.peg.3759 or 471874.6.peg.3759 or 471874.6.peg.446 | -
Hydrolysis of Prolylglycine | Glycylproline + H2O <=> Glycine + L-proline | cytoplasm | 3.4.13.18 | 471874.6.peg.1001 or 471874.6.peg.1386 or 471874.6.peg.190 or 471874.6.peg.2365 or 471874.6.peg.2886 or 471874.6.peg.3759 or 471874.6.peg.3759 or 471874.6.peg.446 | -
Hydrolysis of Glycyl-L-tyrosine | Glycyl-L-tyrosine + H2O <=> Glycine + L-tyrosine | cytoplasm | 3.4.11.23 | 471874.6.peg.1001 or 471874.6.peg.1386 or 471874.6.peg.190 or 471874.6.peg.2365 or 471874.6.peg.2886 or 471874.6.peg.3759 or 471874.6.peg.3759 or 471874.6.peg.446 | -
Gly-Cys aminopeptidase | Gly-Cys + H2O => L-cysteine + Glycine | cytoplasm | - | 471874.6.peg.1001 or 471874.6.peg.1386 or 471874.6.peg.190 or 471874.6.peg.2365 or 471874.6.peg.2886 or 471874.6.peg.3759 or 471874.6.peg.3759 or 471874.6.peg.446 | -

Genes: 471874.6.peg.1001, 471874.6.peg.1386, 471874.6.peg.190, 471874.6.peg.2365, 471874.6.peg.2886, 471874.6.peg.3759, 471874.6.peg.446

Subsystem: Peptide metabolism